Path2Models BMID000000141689: Taurine and hypotaurine metabolism
Organism: Campylobacter jejuni subsp. jejuni serotype O:2 (strain NCTC 11168)
3 reactions and 5 genes.
The model assigns no subsystems; reactions are grouped by the KEGG pathway of their KEGG reaction, so a group may be only a fragment of its pathway. Arrows are two-way because the pipeline did not curate directions.

1. acetyl-CoA:phosphate acetyltransferase, EC 2.3.1.8
   CoA + acetyl phosphate(2-) <-> acetyl-CoA(4-) + phosphate  (intracellular)
   Genes: pta

2. ATP:acetate phosphotransferase, EC 2.7.2.1, 2.7.2.15
   acetyl phosphate(2-) + ADP <-> acetate + ATP  (intracellular)
   Genes: ackA

3. L-glutamate:NAD+ oxidoreductase (deaminating), EC 1.4.1.2, 1.4.1.3, 1.4.1.4
   H2O + NAD(+) + L-glutamate <-> H(+) + NADH(2-) + NH4(+) + 2-oxoglutarate  (intracellular)
   Genes: gltB or gltD or aspB